Ether lipid metabolism in Ralstonia solanacearum (strain Po82)
Subsystem of Path2Models BMID000000142090, a genome-scale metabolic model of Ralstonia solanacearum (strain Po82). It holds 2 reactions and 1 gene.
The model assigns no subsystems; reactions are grouped by the KEGG pathway of their KEGG reaction, so a group may be only a fragment of its pathway. Arrows are two-way because the pipeline did not curate directions.

1. Plasmenylethanolamine ethanolamine phosphohydrolase, EC 3.1.4.3
   H(+) + phosphoethanolamine + 1-O-(alk-1-enyl)-2-O-acylglycerol ⇌ 1-(alk-1-enyl)-2-acyl-sn-glycero-3-phosphoethanolamine + H2O  (intracellular)
   Genes: RSPO_c03330

2. R07384, EC 2.7.8.1
   H(+) + 1-(alk-1-enyl)-2-acyl-sn-glycero-3-phosphoethanolamine + CMP ⇌ 1-O-(alk-1-enyl)-2-O-acylglycerol + CDP-ethanolamine(1-)  (intracellular)
   Genes: RSPO_c03330